Alanine, aspartate and glutamate metabolism in Lacticaseibacillus rhamnosus
Subsystem of Lactobacillus rhamnosus strain 979_LRHA (Tjmoutinho/Lactobacillus), a genome-scale metabolic model of Lacticaseibacillus rhamnosus. It holds 12 reactions and 13 genes.
The model file names no subsystems; reactions are grouped by the subsystem or pathway that their identifiers have in BiGG, VMH, KEGG or MetaCyc, so a group may be only a fragment of its pathway.

- H2O + NADP + 4-Oxobutanoate -> NADPH + Succinate + 2 H+ in the cytosol. Succinate-semialdehyde:NADP+ oxidoreductase (EC 1.2.1.16, 1.2.1.79), encoded by 47715__SBML_DOTsSBML_DOT__peg_._1164.
- H2O + N-Acetyl-L-aspartate <-> Acetate + L-Aspartate in the cytosol. N-Acetyl-L-aspartate amidohydrolase (EC 3.5.1.15), encoded by 47715__SBML_DOTsSBML_DOT__peg_._2483.
- 2-Oxoglutarate + L-Aspartate <-> L-Glutamate + Oxaloacetate in the cytosol. L-Aspartate:2-oxoglutarate aminotransferase (EC 2.6.1.1), encoded by 47715__SBML_DOTsSBML_DOT__peg_._1816 or 47715__SBML_DOTsSBML_DOT__peg_._2004.
- ATP + NH3 + L-Glutamate -> ADP + Phosphate + L-Glutamine + H+ in the cytosol. L-Glutamate:ammonia ligase (ADP-forming) (EC 6.3.1.2), encoded by 47715__SBML_DOTsSBML_DOT__peg_._2534.
- NADP + 2 L-Glutamate <-> NADPH + 2-Oxoglutarate + L-Glutamine + H+ in the cytosol. L-Glutamate:NADP+ oxidoreductase (transaminating) (EC 1.4.1.13), encoded by 47715__SBML_DOTsSBML_DOT__peg_._626 and 47715__SBML_DOTsSBML_DOT__peg_._627.
- H2O + NADP + L-Glutamate <-> NADPH + NH3 + 2-Oxoglutarate + H+ in the cytosol. L-Glutamate:NADP+ oxidoreductase (deaminating) (EC 1.4.1.3, 1.4.1.4), encoded by 47715__SBML_DOTsSBML_DOT__peg_._681.
- ATP + L-Aspartate + Citrulline <-> PPi + AMP + 2 H+ + L-Argininosuccinate in the cytosol. L-Citrulline:L-aspartate ligase (AMP-forming) (EC 6.3.4.5), encoded by 47715__SBML_DOTsSBML_DOT__peg_._2225.
- L-Argininosuccinate <-> L-Arginine + Fumarate in the cytosol. 2-(Nomega-L-arginino)succinate arginine-lyase (fumarate-forming) (EC 4.3.2.1), encoded by 47715__SBML_DOTsSBML_DOT__peg_._2224.
- L-Aspartate <-> NH3 + Fumarate in the cytosol. L-Aspartate ammonia-lyase (EC 3.5.1.38, 4.3.1.1), encoded by 47715__SBML_DOTsSBML_DOT__peg_._926.
- H2O + NAD + 4-Oxobutanoate -> NADH + Succinate + 2 H+ in the cytosol. Succinate-semialdehyde:NAD+ oxidoreductase (EC 1.2.1.16, 1.2.1.24), encoded by 47715__SBML_DOTsSBML_DOT__peg_._1164.
- H2O + 2 ATP + CO2 + NH3 <-> 2 ADP + Phosphate + 3 H+ + Carbamoylphosphate in the cytosol. Carbon-dioxide:ammonia ligase (ADP-forming,carbamate-phosphorylating) (EC 6.3.4.16, 6.3.4.16-), encoded by 47715__SBML_DOTsSBML_DOT__peg_._979.
- H2O + L-Asparagine -> NH3 + L-Aspartate in the cytosol. L-Asparagine amidohydrolase (EC 3.5.1.1, 3.5.1.38), encoded by 47715__SBML_DOTsSBML_DOT__peg_._2867.